One subsystem of AGORA2 Acinetobacter baumannii OIFC338, a genome-scale metabolic model of Acinetobacter baumannii OIFC338, version 2.01: 3 reactions and 10 genes.

- 2 H+ + 2 superoxide => Hydrogen peroxide + O2 in the cytosol. Superoxide Dismutase (EC 1.15.1.1), encoded by ACIN7338_RS06045 or ACIN7338_RS16695.
- Hydrogen peroxide + Reduced thioredoxin => 2 H2O + Oxidized thioredoxin in the cytosol. hydrogen peroxide reductase (thioredoxin) (EC 1.11.1.7), encoded by ACIN7338_RS12830 or ACIN7338_RS08390.
- 2 Hydrogen peroxide => 2 H2O + O2 in the cytosol. Hydrogen-Peroxide:Hydrogen-Peroxide Oxidoreductase Ec:1.11.1.6, encoded by ACIN7338_RS20555 or ACIN7338_RS20225 or ACIN7338_RS09340 or ACIN7338_RS05790 or ACIN7338_RS17880 or ACIN7338_RS11780.

Genes: ACIN7338_RS06045, ACIN7338_RS16695, ACIN7338_RS12830, ACIN7338_RS08390, ACIN7338_RS20555, ACIN7338_RS20225, ACIN7338_RS09340, ACIN7338_RS05790, ACIN7338_RS17880, ACIN7338_RS11780

Subsystem: ROS detoxification